Organism: Bacteroides oleiciplenus YIT 12058
Category: Metabolite Pathway / Metabolic
Propagated by homology from SMP0001771

## Description
Phospholipids are membrane components in E. coli. The major phospholipids of E. coli are phosphatidylethanolamine, phosphatidylglycerol, and cardiolipin. All phospholipids contain sn-glycerol-3-phosphate esterified with fatty acids at the sn-1 and sn-2 positions. The reaction starts from a glycerone phosphate (dihydroxyacetone phosphate) produced in glycolysis. The glycerone phosphate is transformed into an sn-glycerol 3-phosphate (glycerol 3 phosphate) by NADPH-driven glycerol-3-phosphate dehydrogenase. sn-Glycerol 3-phosphate is transformed to a 1-acyl-sn-glycerol 3-phosphate (lysophosphatidic acid). This can be achieved by an sn-glycerol-3-phosphate acyltransferase that interacts either with a long-chain acyl-CoA or with an acyl-[acp]. The 1-acyl-sn-glycerol 3-phosphate is transformed into a 1,2-diacyl-sn-glycerol 3-phosphate (phosphatidic acid) through a 1-acylglycerol-3-phosphate O-acyltransferase. This compound is then converted into a CPD-diacylglycerol through a CTP phosphatidate cytididyltransferase. CPD-diacylglycerol can be transformed either into an L-1-phosphatidylserine or an L-1-phosphatidylglycerol-phosphate through a phosphatidylserine synthase or a phosphatidylglycerophosphate synthase, respectively. The L-1-phosphatidylserine transforms into L-1-phosphatidylethanolamine through a phosphatidylserine decarboxylase. On the other hand, L-1-phosphatidylglycerol-phosphate gets transformed into an L-1-phosphatidyl-glycerol through a phosphatidylglycerophosphatase. These 2 products combine to produce a cardiolipin and an ethanolamine. The L-1 phosphatidyl-glycerol can also interact with cardiolipin synthase resulting in a glycerol and a cardiolipin.

Pathway: Phospholipid Biosynthesis CL(10:0/18:1(9Z)/10:0/18:1(9Z)) (SMP0559102)